One subsystem of 267212.13 (emmamglass/ProbioticsAndWomensHealth), a genome-scale metabolic model of Neisseria bacilliformis: 7 reactions and 11 genes.
The model file names no subsystems; reactions are grouped by the subsystem or pathway that their identifiers have in BiGG, VMH, KEGG or MetaCyc, so a group may be only a fragment of its pathway.
The model names genes by KEGG entries, such as upv:EJN92_03410. These are probably homologs, not this organism's own genes.

1. Hexokinase, EC 2.7.1.1, 2.7.1.2
   D-Glucose + ATP ⇌ ADP + H+ + D-glucose-6-phosphate  (cytosol)
   Genes: upv:EJN92_03410

2. Myo-Inositol-1(Or 4)-Monophosphatase, EC 3.1.3.25
   Inositol 3-phosphate + H2O → Phosphate + L-Inositol  (cytosol)
   Genes: nek:CGZ77_05760 or nek:CGZ77_11770

3. myo-Inositol:NAD+ 2-oxidoreductase, EC 1.1.1.18
   L-Inositol + NAD ⇌ 2-Inosose + NADH + H+  (cytosol)
   Genes: don:BSK21_15035 or cbn:CbC4_1946

4. Dttp:Alpha-D-Glucose-1-Phosphate Thymidylyltransferase, EC 2.7.7.24
   TTP + Glucose-1-phosphate ⇌ PPi + dTDPglucose  (cytosol)
   Genes: xyl:ET495_09035 or nek:CGZ77_11580

5. Dtdp-Glucose 4,6-Dehydratase, EC 4.2.1.46
   dTDPglucose → H2O + dTDP-4-oxo-6-deoxy-D-glucose  (cytosol)
   Genes: nek:CGZ77_08845

6. dTDP-4-dehydro-6-deoxy-D-glucose 3,5-epimerase, EC 5.1.3.13
   dTDP-4-oxo-6-deoxy-D-glucose ⇌ dTDP-4-oxo-L-rhamnose  (cytosol)
   Genes: nzo:SAMEA4504057_0847

7. Dtdp-4-Dehydrorhamnose Reductase, EC 1.1.1.133
   NADPH + H+ + dTDP-4-oxo-L-rhamnose ⇌ dTDP-rhamnose + NADP  (cytosol)
   Genes: nek:CGZ77_11595 or nek:CGZ77_07320

Genes: don:BSK21_15035, cbn:CbC4_1946, upv:EJN92_03410, nzo:SAMEA4504057_0847, nek:CGZ77_05760, nek:CGZ77_11770, xyl:ET495_09035, nek:CGZ77_11580, nek:CGZ77_11595, nek:CGZ77_07320, nek:CGZ77_08845

Subsystem: Streptomycin biosynthesis